De Novo Triacylglycerol Biosynthesis TG(20:0/20:4(5Z,8Z,11Z,14Z)/20:0) (SMP0133708)

Organism: Mus musculus
Category: Metabolite Pathway / Metabolic

Summary
A triglyceride (TG, triacylglycerol, TAG, or triacylglyceride) is an ester derived from glycerol and three fatty acids. Triglycerides are the main constituents of body fat in humans and other animals, as well as vegetable fat. They are also present in the blood to enable the bidirectional transference of adipose fat and blood glucose from the liver, and are a major component of human skin oils. (Wikipedia) De novo biosynthesis of triglycerides is also known as the phosphatidic acid pathway, and it is mainly associated with the liver and adipose tissue. All membrane-localized enzymes are coloured dark green in the image. First, dihydroxyacetone phosphate (or glycerone phosphate) from glycolysis is used by the cytosolic enzyme glycerol-3-phosphate dehydrogenase [NAD(+)] to synthesize sn-glycerol 3-phosphate. Second, the mitochondrial outer membrane enzyme glycerol-3-phosphate acyltransferase esterifies an acyl-group to the sn-1 position of sn-glycerol 3-phosphate to form 1-acyl-sn-glycerol 3-phosphate (lysophosphatidic acid or LPA). The next three steps are localized to the endoplasmic reticulum membrane. The enzyme 1-acyl-sn-glycerol-3-phosphate acyltransferase converts LPA into phosphatidic acid (1,2-diacyl-sn-glycerol 3-phosphate) by esterifying an acyl-group to the sn-2 position of the glycerol backbone. Next, magnesium-dependent phosphatidate phosphatase catalyzes the conversion of phosphatidic acid into diacylglycerol. Last, the enzyme diacylglycerol O-acyltransferase synthesizes triacylglycerol from diacylglycerol and a fatty acyl-CoA.

Proteins
Glycerol-3-phosphate dehydrogenase [NAD(+)], cytoplasmic (Gpd1, P13707)

Metabolites
Arachidonyl-CoA; Coenzyme A; DG(20:0/20:4(5Z,8Z,11Z,14Z)/0:0); Dihydroxyacetone phosphate; Eicosanoyl-CoA; Glycerol 3-phosphate; Hydrogen Ion; LysoPA(20:0/0:0); NAD; NADH; PA(20:0/20:4(5Z,8Z,11Z,14Z)); Phosphate; TG(20:0/20:4(5Z,8Z,11Z,14Z)/20:0); Water

Reactions among these elements
1. Dihydroxyacetone phosphate + NADH => Glycerol 3-phosphate + NAD; enzyme: Glycerol-3-phosphate dehydrogenase [NAD(+)], cytoplasmic (Gpd1)
2. Eicosanoyl-CoA + Glycerol 3-phosphate => Coenzyme A + LysoPA(20:0/0:0); enzyme: Glycerol-3-phosphate acyltransferase (Gpam)
3. LysoPA(20:0/0:0) + Arachidonyl-CoA => Coenzyme A + PA(20:0/20:4(5Z,8Z,11Z,14Z)); enzyme: 1-Acyl-sn-glycerol-3-phosphate acyltransferase (Agpat2)
4. PA(20:0/20:4(5Z,8Z,11Z,14Z)) + Water => DG(20:0/20:4(5Z,8Z,11Z,14Z)/0:0) + Phosphate; enzyme: Phosphatidate phosphatase (Lpin1)
5. DG(20:0/20:4(5Z,8Z,11Z,14Z)/0:0) + Eicosanoyl-CoA => TG(20:0/20:4(5Z,8Z,11Z,14Z)/20:0) + Coenzyme A; enzyme: Diacylglycerol O-acyltransferase

References
PMID 3027100, PMID 3755721, PMID 3015943, PMID 1721057, PMID 16682971, PMID 16141072, PMID 9299423, PMID 14656967, PMID 15367102, PMID 11792863, PMID 11138012, PMID 9789033